Cardiolipin Biosynthesis CL(16:0/18:1(11Z)/22:0/22:0) (SMP0081108, PW082124)

Organism: Arabidopsis thaliana
Category: Metabolite Pathway / Metabolic

Summary:
Cardiolipin (CL) is an important component of the inner mitochondrial membrane, and it is essential for the optimal function of numerous enzymes that are involved in mitochondrial energy metabolism (Wikipedia). Cardiolipin biosynthesis occurs mainly in the mitochondria. All membrane-localized enzymes are coloured dark green in the image. First, dihydroxyacetone phosphate (or glycerone phosphate) from glycolysis is used by the chloroplastic enzyme glycerol-3-phosphate dehydrogenase [NAD(+)] to synthesize sn-glycerol 3-phosphate. Second, the mitochondrial enzyme glycerol-3-phosphate acyltransferase esterifies an acyl-group to the sn-1 position of sn-glycerol 3-phosphate to form 1-acyl-sn-glycerol 3-phosphate (lysophosphatidic acid or LPA). Third, the enzyme 1-acyl-sn-glycerol-3-phosphate acyltransferase converts LPA into phosphatidic acid (PA or 1,2-diacyl-sn-glycerol 3-phosphate) by esterifying an acyl-group to the sn-2 position of the glycerol backbone. PA is then transferred to the inner mitochondrial membrane to continue cardiolipin synthesis. Fourth, magnesium-dependent phosphatidate cytidylyltransferase catalyzes the conversion of PA into CDP-diacylglycerol. Fifth, CDP-diacylglycerol--glycerol-3-phosphate 3-phosphatidyltransferase synthesizes phosphatidylglycerophosphate (PGP). Sixth, phosphatidylglycerophosphatase and protein-tyrosine phosphatase dephosphorylates PGP to form phosphatidylglycerol (PG). Last, cardiolipin synthase catalyzes the synthesis of cardiolipin by transferring a phosphatidyl group from a second CDP-diacylglycerol to PG. It requires a divalent metal cation cofactor.

Proteins:
Cardiolipin synthase (CMP-forming), mitochondrial (CLS, Q93YW7); Phosphatidate cytidylyltransferase 1 (CDS1, O04928); 1-acyl-sn-glycerol-3-phosphate acyltransferase 3 (LPAT3, Q9SYC8); Putative dual specificity protein phosphatase DSP8 (AT2G35680, Q9ZQP1); glycerol-3-phosphate acyltransferase 1 (GPAT1, Q9SHJ5); CDP-diacylglycerol--glycerol-3-phosphate 3-phosphatidyltransferase 1, chloroplastic (PGP1, O80952); Glycerol-3-phosphate dehydrogenase [NAD(+)] 1, chloroplastic (DHAPRD, Q9SCX9)

Metabolites:
CDP-DG(16:0/18:1(11Z)); CDP-DG(22:0/22:0); CL(16:0/18:1(11Z)/22:0/22:0); Coenzyme A; Cytidine monophosphate; Cytidine triphosphate; Dihydroxyacetone phosphate; Glycerol 3-phosphate; Hydrogen Ion; LPA(16:0/0:0); NAD; NADH; PA(16:0/18:1(11Z)); PG(16:0/18:1(11Z)); PGP(16:0/18:1(11Z)); Palmityl-CoA; Phosphate; Pyrophosphate; Water; cis-Vaccenoyl-CoA

Steps:
1. NADH + Dihydroxyacetone phosphate + Hydrogen Ion => NAD + Glycerol 3-phosphate; catalyst: Glycerol-3-phosphate dehydrogenase [NAD(+)], chloroplastic (DHAPRD)
2. Palmityl-CoA + Glycerol 3-phosphate => Coenzyme A + LPA(16:0/0:0); catalyst: glycerol-3-phosphate acyltransferase 1 (GPAT1)
3. LPA(16:0/0:0) + cis-Vaccenoyl-CoA => Coenzyme A + PA(16:0/18:1(11Z)); catalyst: 1-acyl-sn-glycerol-3-phosphate acyltransferase 3 (LPAT3)
4. Transport: PA(16:0/18:1(11Z)) [Mitochondrial Outer Membrane] => PA(16:0/18:1(11Z)) [Mitochondrial Inner Membrane]
5. Cytidine triphosphate + PA(16:0/18:1(11Z)) => CDP-DG(16:0/18:1(11Z)) + Pyrophosphate; catalyst: Phosphatidate cytidylyltransferase 1 (CDS1); EC 2.7.7.41
6. CDP-DG(16:0/18:1(11Z)) + Glycerol 3-phosphate => Cytidine monophosphate + PGP(16:0/18:1(11Z)); catalyst: CDP-diacylglycerol--glycerol-3-phosphate 3-phosphatidyltransferase 1, chloroplastic (PGP1); EC 2.7.8.5
7. Water + PGP(16:0/18:1(11Z)) => PG(16:0/18:1(11Z)) + Phosphate; catalyst: Putative dual specificity protein phosphatase DSP8 (AT2G35680)
8. PG(16:0/18:1(11Z)) + CDP-DG(22:0/22:0) => CL(16:0/18:1(11Z)/22:0/22:0) + Cytidine monophosphate; catalyst: Cardiolipin synthase (CMP-forming), mitochondrial (CLS)

Linked pathways:
Glycolysis via Dihydroxyacetone phosphate

References:
PMID 22409430, PMID 22303259, PMID 9628582, PMID 27862469, PMID 14593172, PMID 12897259, PMID 11130712, PMID 14993207, PMID 9085581, PMID 12068104, PMID 10617197